Ubiquinone Biosynthesis in Saccharomyces cerevisiae S288C
Subsystem of Results_151006_Anaerobic_0.25_iMM904_NADcorrected_1127_FTHFLm_Rintala_Anaerobic_g_m_n_c (tlawrence3/Tasmanian-Devil), a genome-scale metabolic model of Saccharomyces cerevisiae S288C. It holds 5 reactions.
The model file names no subsystems; reactions are grouped by the subsystem or pathway that their identifiers have in BiGG, VMH, KEGG or MetaCyc, so a group may be only a fragment of its pathway.

reaction | equation | compartment | EC | gene rule | PMID
3  4 hydroxyphenyl  lactate formation | 3 4 Hydroxyphenyl pyruvate → 3 4 Hydroxyphenyl lactate | mitochondrion | 1.1.1.222, 1.1.1.237 | - | -
4 hydroxycinnamate formation | 3 4 Hydroxyphenyl lactate → trans 4 Hydroxycinnamate | mitochondrion | 4.2.1.- | - | -
P coumaroyl CoA formation | trans 4 Hydroxycinnamate + Coenzyme_A → p coumaroyl CoA | mitochondrion | 6.2.1.12 | - | -
4 hydroxybenzoyl CoA formation | Coenzyme_A + p coumaroyl CoA → 4 hydroxybenoyl CoA + Acetyl_CoA | mitochondrion | - | - | -
4 hydroxybenzoate formation | 4 hydroxybenoyl CoA → 4_Hydroxybenzoate + Coenzyme_A | mitochondrion | 3.1.2.23 | - | -